Toluene degradation in Enterobacter asburiae
Subsystem of 61645.240 (emmamglass/ProbioticsAndWomensHealth), a genome-scale metabolic model of Enterobacter asburiae. It holds 4 reactions and 2 genes.
The model file names no subsystems; reactions are grouped by the subsystem or pathway that their identifiers have in BiGG, VMH, KEGG or MetaCyc, so a group may be only a fragment of its pathway.
The model names genes by KEGG entries, such as adv:DJ533_11015. These are probably homologs, not this organism's own genes.

reaction | equation | compartment | EC | gene rule | PMID
Toluene,NADPH:oxogen oxidoreductase (2-hydroxylating) | Toluol + NADPH + O2 + H+ => o-Cresol + H2O + NADP | cytosol | 1.14.13.7 | adv:DJ533_11015 | -
o-Cresol,NADPH:oxogen oxidoreductase (2-hydroxylating) | NADPH + O2 + H+ + o-Cresol => 3-Methylcatechol + H2O + NADP | cytosol | 1.14.13.7 | adv:DJ533_11015 | -
Dienelactone Hydrolase | 2-Chloro-5-methyl-cis-dienelactone + H2O <=> 2-Chloro-5-methylmaleylacetate + H+ | cytosol | 3.1.1.45 | eau:DI57_19485 | -
Dienelactone Hydrolase | 3-Chloro-2-methylmaleylacetate + H+ => 3-Chloro-2-methyldienelactone + H2O | cytosol | 3.1.1.45 | eau:DI57_19485 | -

Genes: adv:DJ533_11015, eau:DI57_19485